One subsystem of GintestinalisAssemblageADH (maureencarey/paradigm), a genome-scale metabolic model of an organism or community that the file does not name: 10 reactions and 10 genes.
The model file names no subsystems; reactions are grouped by the subsystem or pathway that their identifiers have in BiGG, VMH, KEGG or MetaCyc, so a group may be only a fragment of its pathway.

1. Methylthioadenosine nucleosidase, EC 3.2.2.9, 3.2.2.16
   5-Methylthioadenosine + H2O → 5-Methylthio-D-ribose + Adenine  (cytoplasm)
   Genes: DHA2_151989-t26_1-p1 or DHA2_4059-t26_1-p1

2. 5  methylthioadenosine phosphorylase, EC 2.4.2.28
   5-Methylthioadenosine + Phosphate → 5-Methylthio-5-deoxy-D-ribose 1-phosphate + Adenine  (cytoplasm)
   Genes: DHA2_9779-t26_1-p1

3. Ornithine Decarboxylase, EC 4.1.1.17
   H+ + Ornithine → CO2 + Putrescine  (cytoplasm)
   Genes: DHA2_94582-t26_1-p1

4. Aminopeptidase (pro-gly)
   H2O + L-Prolinylglycine → Glycine + L-Proline  (cytoplasm)
   Genes: DHA2_15832-t26_1-p1 or DHA2_8407-t26_1-p1

5. Ornithine carbamoyltransferase, EC 2.1.3.3
   Carbamoyl phosphate + Ornithine → L-Citrulline + H+ + Phosphate  (cytoplasm)
   Genes: DHA2_10311-t26_1-p1

6. Ornithine cyclodeaminase, EC 4.3.1.12
   Ornithine → Ammonium + L-Proline  (cytoplasm)
   Genes: DHA2_2452-t26_1-p1

7. L-Ornithine Carboxy-Lyase (Putrescine-Forming)
   H+ + Ornithine → CO2 + Putrescine  (extracellular)

8. Deoxyhypusine synthase  cytosolicmitochondrial
   H2O [cytoplasm] + Ubiquinone 6 [mitochondrion] + Spermidine [cytoplasm] → 1 3 Diaminopropane [cytoplasm] + 4-Aminobutanal [cytoplasm] + Ubiquinol 6 [mitochondrion]
   Genes: DHA2_15535-t26_1-p1

9. L erythro 4 Hydroxyglutamate2 oxoglutarate aminotransferase, EC 2.6.1.23
   2-Oxoglutarate + L erythro 4 Hydroxyglutamate → 4 Hydroxy 2 oxoglutarate + L-Glutamate  (cytoplasm)
   Genes: DHA2_91056-t26_1-p1

10. 2-keto-4-methylthiobutyrate transamination, EC 2.6.1.57, 2.6.1.5
   2-keto-4-methylthiobutyrate + L-Glutamate → 2-Oxoglutarate + L-Methionine  (cytoplasm)
   Genes: DHA2_91056-t26_1-p1

Subsystem: Arginine and proline metabolism